Cardiolipin Biosynthesis CL(i-14:0/i-14:0/a-15:0/i-18:0) (SMP0062340, PW063292)

Organism: Homo sapiens
Category: Disease

Steps
1. NADH + Dihydroxyacetone phosphate + Hydrogen Ion => NAD + Glycerol 3-phosphate; catalyst: Glycerol-3-phosphate dehydrogenase [NAD(+)], cytoplasmic (GPD1)
2. Isotetradecanoyl-CoA + Glycerol 3-phosphate => Coenzyme A + LPA(i-14:0/0:0); catalyst: Glycerol-3-phosphate acyltransferase 1, mitochondrial (GPAM)
3. LPA(i-14:0/0:0) + Isotetradecanoyl-CoA => Coenzyme A + PA(i-14:0/i-14:0); catalyst: 1-acyl-sn-glycerol-3-phosphate acyltransferase epsilon (AGPAT5)
4. PA(i-14:0/i-14:0) + Cytidine triphosphate => CDP-DG(i-14:0/i-14:0) + Pyrophosphate; catalyst: Phosphatidate cytidylyltransferase 2 (CDS2); EC 2.7.7.41
5. CDP-DG(i-14:0/i-14:0) + Glycerol 3-phosphate => Cytidine monophosphate + PGP(i-14:0/i-14:0); catalyst: CDP-diacylglycerol--glycerol-3-phosphate 3-phosphatidyltransferase, mitochondrial (PGS1); EC 2.7.8.5
6. PGP(i-14:0/i-14:0) + Water => PG(i-14:0/i-14:0) + Phosphate; catalyst: Phosphatidylglycerophosphatase and protein-tyrosine phosphatase 1 (PTPMT1)
7. PG(i-14:0/i-14:0) + CDP-DG(a-15:0/i-18:0) => Cytidine monophosphate + CL(i-14:0/i-14:0/a-15:0/i-18:0); catalyst: Cardiolipin synthase (CRLS1)

Linked pathways
Glycolysis via Dihydroxyacetone phosphate

Proteins
Phosphatidate cytidylyltransferase 2 (CDS2, O95674); Cardiolipin synthase (CRLS1, Q9UJA2); CDP-diacylglycerol--glycerol-3-phosphate 3-phosphatidyltransferase, mitochondrial (PGS1, Q32NB8); Glycerol-3-phosphate acyltransferase 1, mitochondrial (GPAM, Q9HCL2); Glycerol-3-phosphate dehydrogenase [NAD(+)], cytoplasmic (GPD1, P21695); Phosphatidylglycerophosphatase and protein-tyrosine phosphatase 1 (PTPMT1, Q8WUK0); 1-acyl-sn-glycerol-3-phosphate acyltransferase epsilon (AGPAT5, Q9NUQ2)

Metabolites
CDP-DG(a-15:0/i-18:0); CDP-DG(i-14:0/i-14:0); CL(i-14:0/i-14:0/a-15:0/i-18:0); Coenzyme A; Cytidine monophosphate; Cytidine triphosphate; Dihydroxyacetone phosphate; Glycerol 3-phosphate; Hydrogen Ion; Isotetradecanoyl-CoA; LPA(i-14:0/0:0); NAD; NADH; PA(i-14:0/i-14:0); PG(i-14:0/i-14:0); PGP(i-14:0/i-14:0); Phosphate; Pyrophosphate; Water

Summary
Cardiolipin (CL) is an important component of the inner mitochondrial membrane where it constitutes about 20% of the total lipid composition. It is essential for the optimal function of numerous enzymes that are involved in mitochondrial energy metabolism. (Wikipedia) Cardiolipin biosynthesis occurs mainly in the mitochondria, but there also exists an alternative synthesis route for CDP-diacylglycerol that takes place in the endoplasmic reticulum. This second route may supplement this pathway. All membrane-localized enzymes are coloured dark green in the image. First, dihydroxyacetone phosphate (or glycerone phosphate) from glycolysis is used by the cytosolic enzyme glycerol-3-phosphate dehydrogenase [NAD(+)] to synthesize sn-glycerol 3-phosphate. Second, the mitochondrial outer membrane enzyme glycerol-3-phosphate acyltransferase esterifies an acyl-group to the sn-1 position of sn-glycerol 3-phosphate to form 1-acyl-sn-glycerol 3-phosphate (lysophosphatidic acid or LPA). Third, the enzyme 1-acyl-sn-glycerol-3-phosphate acyltransferase converts LPA into phosphatidic acid (PA or 1,2-diacyl-sn-glycerol 3-phosphate) by esterifying an acyl-group to the sn-2 position of the glycerol backbone. PA is then transferred to the inner mitochondrial membrane to continue cardiolipin synthesis. Fourth, magnesium-dependent phosphatidate cytidylyltransferase catalyzes the conversion of PA into CDP-diacylglycerol. Fifth, CDP-diacylglycerol--glycerol-3-phosphate 3-phosphatidyltransferase synthesizes phosphatidylglycerophosphate (PGP). Sixth, phosphatidylglycerophosphatase and protein-tyrosine phosphatase dephosphorylates PGP to form phosphatidylglycerol (PG). Last, cardiolipin synthase catalyzes the synthesis of cardiolipin by transferring a phosphatidyl group from a second CDP-diacylglycerol to PG. It requires a divalent metal cation cofactor. Newly synthesized cardiolipins undergo remodeling, a process carried out by the enzyme tafazzin. A mutated tafazzin gene disrupts this post-synthetic remodeling and causes Barth syndrome (BTHS), an X-linked human disease (PMID: 16973164). BTHS patients seem to lack acyl specificity and consequently, many potential cardiolipin species can exist (PMID: 16226238).

References
PMID 16678169, PMID 21173190, PMID 22409430, PMID 18238778, PMID 16460752, PMID 24549054, PMID 7772607, PMID 14702039, PMID 17974005